Chloroalkane and chloroalkene degradation - Leptospira interrogans serovar Linhai
KEGG pathway lis00625
Organism: Leptospira interrogans serovar Linhai (Prokaryotes > Bacteria > Spirochaetota > Leptospira)
Projected from a reference pathway through KEGG orthologs, so not all of it need apply to this organism.
Class: Metabolism > Xenobiotics biodegradation and metabolism

Reactions
  Chloroacetaldehyde => Chloroacetic acid. Chloroacetaldehyde + NAD+ + H2O <=> Chloroacetic acid + NADH + H+ (R05286, EC 1.2.1.3). Catalysed by aldehyde dehydrogenase (NAD+): putA (LIL_12851).
  Chloroacetic acid => Glycolate. Chloroacetic acid + H2O <=> Glycolate + Hydrochloric acid (R05287, EC 3.8.1.2). Catalysed by 2-haloacid dehalogenase: LIL_12407, LIL_10074.
  trans-3-Chloroallyl aldehyde => trans-3-Chloroacrylic acid. trans-3-Chloroallyl aldehyde + H2O <=> trans-3-Chloroacrylic acid + 2 H+ (R05237, EC 1.2.1.3). Catalysed by aldehyde dehydrogenase (NAD+): putA.
  cis-3-Chloroallyl aldehyde => cis-3-Chloroacrylic acid. cis-3-Chloroallyl aldehyde + H2O <=> cis-3-Chloroacrylic acid + 2 H+ (R05238, EC 1.2.1.3). Catalysed by aldehyde dehydrogenase (NAD+): putA.
